OptFlux repository model iJO1366: genome-scale metabolic model of Escherichia coli str. K-12 substr. MG1655

The model has 2583 reactions, 1805 metabolites and 1366 genes. Metabolites by compartment: cytoplasm 1039, periplasm 442, extracellular 324.

Subsystems (reactions, genes):
- Transport, Inner Membrane: 332, 248
- Exchange and demand reactions: 330, 0
- Transport, Outer Membrane Porin: 270, 7
- Glycerophospholipid Metabolism: 246, 24
- Cofactor and Prosthetic Group Biosynthesis: 219, 179
- Alternate Carbon Metabolism: 195, 178
- Nucleotide Salvage Pathway: 140, 78
- Cell Envelope Biosynthesis: 134, 53
- Inorganic Ion Transport and Metabolism: 112, 82
- Lipopolysaccharide Biosynthesis / Recycling: 71, 56
- Oxidative Phosphorylation: 52, 99
- Transport, Outer Membrane: 46, 24
- Membrane Lipid Metabolism: 41, 15
- Arginine and Proline Metabolism: 40, 41
- Murein Recycling: 38, 29
- Unassigned: 27, 34
- Purine and Pyrimidine Biosynthesis: 25, 22
- Tyrosine, Tryptophan, and Phenylalanine Metabolism: 23, 24
- tRNA Charging: 22, 24
- Glycolysis/Gluconeogenesis: 22, 33
- Threonine and Lysine Metabolism: 19, 20
- Valine, Leucine, and Isoleucine Metabolism: 16, 15
- Methionine Metabolism: 15, 15
- Murein Biosynthesis: 15, 10
- Citric Acid Cycle: 14, 22
- Glycine and Serine Metabolism: 14, 15
- Nitrogen Metabolism: 13, 16
- Cysteine Metabolism: 13, 25
- Pentose Phosphate Pathway: 12, 15
- Pyruvate Metabolism: 10, 39
- Histidine Metabolism: 10, 9
- Methylglyoxal Metabolism: 9, 8
- Alanine and Aspartate Metabolism: 9, 12
- Folate Metabolism: 9, 10
- Anaplerotic Reactions: 8, 10
- Glutamate Metabolism: 6, 11
- Glyoxylate Metabolism: 4, 4
- Reactions with no subsystem: 2, 0

Biomass reaction E. coli biomass objective function (iJO1366) - WT - with 53.95 GAM estimate: 0.000223 10-Formyltetrahydrofolate [cytoplasm] + 0.000223 2-Demethylmenaquinol 8 [cytoplasm] + 2.5e-05 [2Fe-2S] iron-sulfur cluster [cytoplasm] + 0.000248 [4Fe-4S] iron-sulfur cluster [cytoplasm] + 0.000223 5-Methyltetrahydrofolate [cytoplasm] + 0.000279 Acetyl-CoA [cytoplasm] + 0.000223 Adenosylcobalamin [cytoplasm] + 0.499149 L-Alanine [cytoplasm] + 0.000223 S-Adenosyl-L-methionine [cytoplasm] + 0.28742 L-Arginine [cytoplasm] + 0.234232 L-Asparagine [cytoplasm] + 0.234232 L-Aspartate [cytoplasm] + 54.12 ATP [cytoplasm] + 0.000116 bis-molybdopterin guanine dinucleotide [cytoplasm] + 2e-06 Biotin [cytoplasm] + 0.004952 Calcium [cytoplasm] + 0.000223 chorismate [cytoplasm] + 0.004952 Chloride [cytoplasm] + 0.000168 Coenzyme A [cytoplasm] + 2.4e-05 Co2+ [cytoplasm] + 0.129799 CTP [cytoplasm] + 0.000674 Cu2+ [cytoplasm] + 0.088988 L-Cysteine [cytoplasm] + 0.024805 dATP [cytoplasm] + 0.025612 dCTP [cytoplasm] + 0.025612 dGTP [cytoplasm] + 0.024805 dTTP [cytoplasm] + 0.000223 Enterochelin [cytoplasm] + 0.000223 Flavin adenine dinucleotide oxidized [cytoplasm] + 0.006388 Fe2+ [cytoplasm] + 0.007428 Fe3+ [cytoplasm] + 0.255712 L-Glutamine [cytoplasm] + 0.255712 L-Glutamate [cytoplasm] + 0.595297 Glycine [cytoplasm] + 0.154187 Glycogen [cytoplasm] + 0.000223 Reduced glutathione [cytoplasm] + 0.209121 GTP [cytoplasm] + 48.7529 H2O [cytoplasm] + 0.000223 Heme O [cytoplasm] + 0.092056 L-Histidine [cytoplasm] + 0.282306 L-Isoleucine [cytoplasm] + 0.18569 potassium [cytoplasm] + 0.437778 L-Leucine [cytoplasm] + 3e-06 lipoate (protein bound) [cytoplasm] + 0.333448 L-Lysine [cytoplasm] + 3.1e-05 Malonyl-CoA [cytoplasm] + 0.149336 L-Methionine [cytoplasm] + 0.008253 magnesium [cytoplasm] + 0.000223 5,10-Methylenetetrahydrofolate [cytoplasm] + 0.000658 Mn2+ [cytoplasm] + 7e-06 Molybdate [cytoplasm] + 7e-06 molybdopterin cytosine dinucleotide [cytoplasm] + 7e-06 molybdopterin guanine dinucleotide [cytoplasm] + 0.000223 Menaquinol 8 [cytoplasm] + 0.001787 Nicotinamide adenine dinucleotide [cytoplasm] + 4.5e-05 Nicotinamide adenine dinucleotide - reduced [cytoplasm] + 0.000112 Nicotinamide adenine dinucleotide phosphate [cytoplasm] + 0.000335 Nicotinamide adenine dinucleotide phosphate - reduced [cytoplasm] + 0.012379 Ammonium [cytoplasm] + 0.000307 nickel [cytoplasm] + 0.012366 phosphatidylethanolamine (dihexadecanoyl, n-C16:0) [cytoplasm] + 0.009618 phosphatidylethanolamine (dihexadec-9enoyl, n-C16:1) [cytoplasm] + 0.004957 phosphatidylethanolamine (dioctadec-11-enoyl, n-C18:1) [cytoplasm] + 0.005707 Phosphatidylglycerol (dihexadecanoyl, n-C16:0) [cytoplasm] + 0.004439 Phosphatidylglycerol (dihexadec-9-enoyl, n-C16:1) [cytoplasm] + 0.002288 Phosphatidylglycerol (dioctadec-11-enoyl, n-C18:1) [cytoplasm] + 0.180021 L-Phenylalanine [cytoplasm] + 0.000223 Protoheme [cytoplasm] + 0.214798 L-Proline [cytoplasm] + 0.03327 Putrescine [cytoplasm] + 0.000223 Pyridoxal 5'-phosphate [cytoplasm] + 0.000223 Ubiquinol-8 [cytoplasm] + 0.000223 Riboflavin [cytoplasm] + 0.209684 L-Serine [cytoplasm] + 0.000223 Siroheme [cytoplasm] + 0.004126 Sulfate [cytoplasm] + 0.006744 Spermidine [cytoplasm] + 9.8e-05 Succinyl-CoA [cytoplasm] + 0.000223 5,6,7,8-Tetrahydrofolate [cytoplasm] + 0.000223 Thiamine diphosphate [cytoplasm] + 0.246506 L-Threonine [cytoplasm] + 0.055234 L-Tryptophan [cytoplasm] + 0.133993 L-Tyrosine [cytoplasm] + 5.5e-05 Undecaprenyl diphosphate [cytoplasm] + 0.140101 UTP [cytoplasm] + 0.411184 L-Valine [cytoplasm] + 0.000324 Zinc [cytoplasm] + 0.008151 core oligosaccharide lipid A [extracellular] + 0.002944 cardiolipin (tetrahexadecanoyl, n-C16:0) [periplasm] + 0.00229 cardiolipin (tetrahexadec-9-enoyl, n-C16:1) [periplasm] + 0.00118 cardiolipin (tetraoctadec-11-enoyl, n-C18:1) [periplasm] + 0.001345 two linked disacharide tripeptide murein units (uncrosslinked, middle of chain) [periplasm] + 0.000605 two disacharide linked murein units, tripeptide crosslinked tetrapeptide (A2pm->D-ala) (middle of chain) [periplasm] + 0.005381 two linked disacharide tetrapeptide murein units (uncrosslinked, middle of chain) [periplasm] + 0.005448 two disacharide linked murein units, tetrapeptide corsslinked tetrapeptide (A2pm->D-ala) (middle of chain) [periplasm] + 0.000673 three disacharide linked murein units (tetrapeptide crosslinked tetrapeptide (A2pm->D-ala) & tetrapeptide corsslinked tetrapeptide (A2pm->D-ala)) (middle of chain) [periplasm] + 0.031798 phosphatidylethanolamine (dihexadecanoyl, n-C16:0) [periplasm] + 0.024732 phosphatidylethanolamine (dihexadec-9enoyl, n-C16:1) [periplasm] + 0.012747 phosphatidylethanolamine (dioctadec-11-enoyl, n-C18:1) [periplasm] + 0.004892 Phosphatidylglycerol (dihexadecanoyl, n-C16:0) [periplasm] + 0.003805 Phosphatidylglycerol (dihexadec-9-enoyl, n-C16:1) [periplasm] + 0.001961 Phosphatidylglycerol (dioctadec-11-enoyl, n-C18:1) [periplasm] => 53.95 ADP [cytoplasm] + 53.95 H+ [cytoplasm] + 53.9459 Phosphate [cytoplasm] + 0.749831 Diphosphate [cytoplasm]

Biomass reaction E. coli biomass objective function (iJO1366) - core - with 53.95 GAM estimate: 0.000223 10-Formyltetrahydrofolate [cytoplasm] + 2.6e-05 [2Fe-2S] iron-sulfur cluster [cytoplasm] + 0.000223 2-Octaprenyl-6-hydroxyphenol [cytoplasm] + 0.00026 [4Fe-4S] iron-sulfur cluster [cytoplasm] + 0.513689 L-Alanine [cytoplasm] + 0.000223 S-Adenosyl-L-methionine [cytoplasm] + 0.295792 L-Arginine [cytoplasm] + 0.241055 L-Asparagine [cytoplasm] + 0.241055 L-Aspartate [cytoplasm] + 54.1248 ATP [cytoplasm] + 0.000122 bis-molybdopterin guanine dinucleotide [cytoplasm] + 2e-06 Biotin [cytoplasm] + 0.005205 Calcium [cytoplasm] + 0.005205 Chloride [cytoplasm] + 0.000576 Coenzyme A [cytoplasm] + 2.5e-05 Co2+ [cytoplasm] + 0.133508 CTP [cytoplasm] + 0.000709 Cu2+ [cytoplasm] + 0.09158 L-Cysteine [cytoplasm] + 0.026166 dATP [cytoplasm] + 0.027017 dCTP [cytoplasm] + 0.027017 dGTP [cytoplasm] + 0.026166 dTTP [cytoplasm] + 0.000223 Flavin adenine dinucleotide oxidized [cytoplasm] + 0.006715 Fe2+ [cytoplasm] + 0.007808 Fe3+ [cytoplasm] + 0.26316 L-Glutamine [cytoplasm] + 0.26316 L-Glutamate [cytoplasm] + 0.612638 Glycine [cytoplasm] + 0.215096 GTP [cytoplasm] + 48.6015 H2O [cytoplasm] + 0.094738 L-Histidine [cytoplasm] + 0.290529 L-Isoleucine [cytoplasm] + 0.195193 potassium [cytoplasm] + 0.450531 L-Leucine [cytoplasm] + 0.343161 L-Lysine [cytoplasm] + 0.153686 L-Methionine [cytoplasm] + 0.008675 magnesium [cytoplasm] + 0.000223 5,10-Methylenetetrahydrofolate [cytoplasm] + 0.000691 Mn2+ [cytoplasm] + 7e-06 Molybdate [cytoplasm] + 0.001831 Nicotinamide adenine dinucleotide [cytoplasm] + 0.000447 Nicotinamide adenine dinucleotide phosphate [cytoplasm] + 0.013013 Ammonium [cytoplasm] + 0.000323 nickel [cytoplasm] + 0.017868 phosphatidylethanolamine (dihexadecanoyl, n-C16:0) [cytoplasm] + 0.054154 phosphatidylethanolamine (dihexadec-9enoyl, n-C16:1) [cytoplasm] + 0.185265 L-Phenylalanine [cytoplasm] + 0.000223 Protoheme [cytoplasm] + 0.221055 L-Proline [cytoplasm] + 0.000223 Pyridoxal 5'-phosphate [cytoplasm] + 0.000223 Riboflavin [cytoplasm] + 0.215792 L-Serine [cytoplasm] + 0.000223 Siroheme [cytoplasm] + 0.004338 Sulfate [cytoplasm] + 0.000223 5,6,7,8-Tetrahydrofolate [cytoplasm] + 0.000223 Thiamine diphosphate [cytoplasm] + 0.253687 L-Threonine [cytoplasm] + 0.056843 L-Tryptophan [cytoplasm] + 0.137896 L-Tyrosine [cytoplasm] + 5.5e-05 Undecaprenyl diphosphate [cytoplasm] + 0.144104 UTP [cytoplasm] + 0.423162 L-Valine [cytoplasm] + 0.000341 Zinc [cytoplasm] + 0.019456 KDO(2)-lipid IV(A) [extracellular] + 0.013894 two disacharide linked murein units, pentapeptide crosslinked tetrapeptide (A2pm->D-ala) (middle of chain) [periplasm] + 0.045946 phosphatidylethanolamine (dihexadecanoyl, n-C16:0) [periplasm] + 0.02106 phosphatidylethanolamine (dihexadec-9enoyl, n-C16:1) [periplasm] => 53.95 ADP [cytoplasm] + 53.95 H+ [cytoplasm] + 53.9457 Phosphate [cytoplasm] + 0.773903 Diphosphate [cytoplasm]